De Novo Triacylglycerol Biosynthesis TG(14:0/18:2(9Z,12Z)/22:5(4Z,7Z,10Z,13Z,16Z)) (SMP0088135, PW089154)

Organism: Rattus norvegicus
Category: Metabolite Pathway / Metabolic
Propagated by homology from SMP0016619

Summary
A triglyceride (TG, triacylglycerol, TAG, or triacylglyceride) is an ester derived from glycerol and three fatty acids. Triglycerides are the main constituents of body fat in humans and other animals, as well as vegetable fat. They are also present in the blood to enable the bidirectional transference of adipose fat and blood glucose from the liver, and are a major component of human skin oils (Wikipedia). De novo biosynthesis of triglycerides is also known as the phosphatidic acid pathway, and it is mainly associated with the liver and adipose tissue. All membrane-localized enzymes are coloured dark green in the image. First, dihydroxyacetone phosphate (or glycerone phosphate) from glycolysis is used by the cytosolic enzyme glycerol-3-phosphate dehydrogenase [NAD(+)] to synthesize sn-glycerol 3-phosphate. Second, the mitochondrial outer membrane enzyme glycerol-3-phosphate acyltransferase esterifies an acyl-group to the sn-1 position of sn-glycerol 3-phosphate to form 1-acyl-sn-glycerol 3-phosphate (lysophosphatidic acid or LPA). The next three steps are localized to the endoplasmic reticulum membrane. The enzyme 1-acyl-sn-glycerol-3-phosphate acyltransferase converts LPA into phosphatidic acid (1,2-diacyl-sn-glycerol 3-phosphate) by esterifying an acyl-group to the sn-2 position of the glycerol backbone. Next, magnesium-dependent phosphatidate phosphatase catalyzes the conversion of phosphatidic acid into diacylglycerol. Last, the enzyme diacylglycerol O-acyltransferase synthesizes triacylglycerol from diacylglycerol and a fatty acyl-CoA.

Reactions and transport
1. NADH + Dihydroxyacetone phosphate + Hydrogen Ion => NAD + Glycerol 3-phosphate; catalysed by Glycerol-3-phosphate dehydrogenase [NAD(+)], cytoplasmic (Gpd1l)
2. Tetradecanoyl-CoA + Glycerol 3-phosphate => Coenzyme A + LPA(14:0/0:0); catalysed by Glycerol-3-phosphate acyltransferase 2, mitochondrial (Gpat2)
3. Transport: LPA(14:0/0:0) [Mitochondrial Outer Membrane] => LPA(14:0/0:0) [Endoplasmic Reticulum Membrane]
4. Linoleoyl-CoA + LPA(14:0/0:0) => Coenzyme A + PA(14:0/18:2(9Z,12Z)); catalysed by 1-acylglycerol-3-phosphate O-acyltransferase 1
5. Water + PA(14:0/18:2(9Z,12Z)) => DG(14:0/18:2(9Z,12Z)/0:0) + Phosphate; catalysed by Lipin 2
6. Osbondoyl-CoA + DG(14:0/18:2(9Z,12Z)/0:0) => Coenzyme A + TG(14:0/18:2(9Z,12Z)/22:5(4Z,7Z,10Z,13Z,16Z)); catalysed by Diacylglycerol O-acyltransferase (Dgat1)

Linked pathways
Glycolysis via Dihydroxyacetone phosphate

Proteins
Glycerol-3-phosphate dehydrogenase [NAD(+)] (Gpd1l, D3ZAP9); Glycerol-3-phosphate acyltransferase 2, mitochondrial (Gpat2, D3ZI76); 1-acylglycerol-3-phosphate O-acyltransferase 1; Lipin 2; Diacylglycerol O-acyltransferase 1 (Dgat1, Q9ERM3)

Metabolites
Coenzyme A; DG(14:0/18:2(9Z,12Z)/0:0); Dihydroxyacetone phosphate; Glycerol 3-phosphate; Hydrogen Ion; LPA(14:0/0:0); Linoleoyl-CoA; NAD; NADH; Osbondoyl-CoA; PA(14:0/18:2(9Z,12Z)); Phosphate; TG(14:0/18:2(9Z,12Z)/22:5(4Z,7Z,10Z,13Z,16Z)); Tetradecanoyl-CoA; Water

References
PMID 15057822, PMID 22673903